Biofilm formation - Vibrio cholerae - Vibrio parahaemolyticus O1:K33 CDC_K4557
KEGG pathway vpk05111
Organism: Vibrio parahaemolyticus O1:K33 CDC_K4557 (Prokaryotes > Bacteria > other Gammaproteobacteria > Vibrio)
Genes are placed on KEGG's reference pathway by orthology. The organism may not use every step.
Only part of this genome's gene assignments is listed here.
Class: Cellular Processes > Cellular community - prokaryotes

Interactions and regulation (reference wiring, genes placed by orthology)
- M636_10655 [flrA] induces expression of M636_10660 [flrB], M636_06520 [flrC]/M636_10665 [flrC] and M636_06605 [fliA]/M636_10760 [fliA].
- M636_10660 [flrB] activates M636_06520 [flrC]/M636_10665 [flrC] by phosphorylation.
- M636_09080 [barA] activates sirA by phosphorylation.
- M636_09175 [csrA] indirectly activates M636_11340 [luxO].
- The complex of M636_05500 [luxP] + M636_05495 [luxQ] activates M636_11345 [luxU] by phosphorylation.
- M636_11345 [luxU] activates M636_11340 [luxO] by phosphorylation.
- M636_09270 [luxS] is linked to M636_05495 [luxQ] via AI-2.
- M636_09375 [hapR] represses expression of M636_06090 [vpsT].
- M636_06090 [vpsT] induces expression of cysE/M636_20615 [wecB]/M636_05870 [wcaJ].
- M636_17790 [crr]/M636_07140 [ptsG]/M636_11600 [ptsG] activates cyaA.
- cyaA is linked to M636_12005 [crp]/M636_23510 [crp] via 3',5'-Cyclic AMP.
- M636_12005 [crp]/M636_23510 [crp] indirectly activates M636_02740 [cqsA].
- M636_12005 [crp]/M636_23510 [crp] indirectly inhibits M636_23015 [fis].
- M636_02740 [cqsA] is linked to M636_02735 [cqsS] via CAI-1.
- M636_02735 [cqsS] activates M636_11345 [luxU] by phosphorylation.
- 3',5'-Cyclic diGMP activates M636_06090 [vpsT] and M636_08300 [mshE].
- M636_08300 [mshE] activates M636_03195 [mshA] and M636_08330 [mshD].

Genes
- cysE (M636_23260): serine acetyltransferase [K00640; EC 2.3.1.30]
- M636_20615: UDP-N-acetylglucosamine 2-epimerase [K01791; EC 5.1.3.14]
- M636_06605: RNA polymerase sigma factor [K02405]
- M636_10760: RNA polymerase sigma 70 [K02405]
- M636_21125: general secretion pathway protein E [K02454; EC 7.4.2.8]
- M636_17790: PTS glucose transporter subunit IIA [K02777; EC 2.7.1.-]
- M636_07140: PTS glucose transporter subunit IIBC [K02779; EC 2.7.1.199]
- M636_11600: PTS glucose transporter subunit IIBC [K02779; EC 2.7.1.199]
- M636_08455: RNA polymerase factor sigma-54 [K03092]
- M636_23015: Fis family transcriptional regulator [K03557]
- M636_09175: hypothetical protein [K03563]
- M636_05870: capsular polysaccharide biosynthesis protein [K03606; EC 2.7.8.31]
- cyaA (M636_22340): adenylate cyclase [K05851; EC 4.6.1.1]
- M636_09270: S-ribosylhomocysteinase [K07173; EC 4.4.1.21]
- M636_22415: histidine kinase [K07181; EC 3.1.4.52]
- M636_09080: sensory histidine kinase [K07678; EC 2.7.13.3]
- sirA (M636_12085): response regulator [K07689]
- M636_05495: ATPase [K10909; EC 2.7.13.3, 3.1.3.-]
- M636_05500: ABC transporter substrate-binding protein [K10910]
- M636_11345: phosphorelay protein luxU [K10911]
- M636_11340: ATPase AAA [K10912]
- M636_09375: LuxR family transcriptional regulator [K10913]
- M636_12005: transcriptional regulator [K10914]
- M636_23510: transcriptional regulator [K10914]
- M636_02740: CAI-1 autoinducer synthase [K10915; EC 2.3.-.-]
- M636_02735: chemotaxis protein CheY [K10916; EC 2.7.13.3, 3.1.3.-]
- M636_03195: MSHA biogenesis protein MshA [K10924]
- M636_08330: MSHA biogenesis protein MshD [K10927]
- M636_10655: Fis family transcriptional regulator [K10941]
- M636_10660: sensor histidine kinase [K10942; EC 2.7.13.3]
- M636_06520: ATPase AAA [K10943]
- M636_10665: Fis family transcriptional regulator [K10943]
- M636_08300: MSHA biogenesis protein MshE [K12276]
- M636_06090: LuxR family transcriptional regulator [K20918]
- M636_11450: diguanylate cyclase [K20955; EC 2.7.7.65]
- M636_07820: diguanylate cyclase [K20956; EC 2.7.7.65]
- M636_16890: diguanylate cyclase [K20957; EC 2.7.7.65]
- M636_14645: diguanylate cyclase [K20959; EC 2.7.7.65]
- M636_03805: diguanylate cyclase [K20962; EC 3.1.4.52]
- M636_22380: diguanylate cyclase [K20964; EC 3.1.4.52]
- M636_09720: c-di-GMP phosphodiesterase A [K20965; EC 3.1.4.52]
- M636_04830: diguanylate phosphodiesterase [K20966; EC 3.1.4.52]
